metebolic_model_Methylocystis_parvus (xinlia/BuildGEM): Peptidoglycan biosynthesis
Organism: an organism or community that the file does not name
8 reactions and 5 genes.
The model file names no subsystems; reactions are grouped by the subsystem or pathway that their identifiers have in BiGG, VMH, KEGG or MetaCyc, so a group may be only a fragment of its pathway.

1. UDP-N-acetylmuramoyl-L-alanyl-D-glutamyl-L-lysine:alanyl-D-alanine, EC 6.3.2.10
   ATP + Ala-Ala + UDP-N-acetylmuramoyl-L-alanyl-gamma-D-glutamyl-L-lysine => ADP + Phosphate + H+ + UDPMurAc(oyl-L-Ala-D-gamma-Glu-L-Lys-D-Ala-D-Ala)  (cytosol)
   Genes: O5O_RS0101445

2. UDPMurAc(oyl-L-Ala-D-gamma-Glu-L-Lys-D-Ala-D-Ala):undecaprenyl-phosphate phospho-N-acetylmuramoyl-pentapeptide-transferase, EC 2.7.8.13
   Undecaprenylphosphate + UDPMurAc(oyl-L-Ala-D-gamma-Glu-L-Lys-D-Ala-D-Ala) <=> UMP + MurAc(oyl-L-Ala-D-gamma-Glu-L-Lys-D-Ala-D-Ala)-diphospho- undecaprenol  (cytosol)
   Genes: O5O_RS0101440

3. UDP-N-acetylmuramoyl-L-alanyl-gamma-D-glutamyl-meso-2,6-diaminopimeloyl-D-alanyl-D-alanine:undecaprenyl-phosphate phospho-N-acetylmuramoyl-pentapeptide-transferase, EC 2.7.8.13
   Undecaprenylphosphate + UDP-N-acetylmuramoyl-L-alanyl-D-glutamyl-6-carboxy-L-lysyl-D-alanyl- D-alanine <=> UMP + Undecaprenyl-diphospho-N-acetylmuramoyl-L-alanyl-D-glutamyl-meso-2-6-diaminopimeloyl-D-alanyl-D-alanine  (cytosol)
   Genes: O5O_RS0101440

4. UDP-N-acetyl-D-glucosamine:undecaprenyl-diphospho-N-acetylmuramoyl-L-alanyl-gamma-D-glutamyl-meso-2,6-diaminopimeloyl-D-alanyl-D-alanine 4-beta-N-acetylglucosaminlytransferase, EC 2.4.1.227
   UDP-N-acetylglucosamine + Undecaprenyl-diphospho-N-acetylmuramoyl-L-alanyl-D-glutamyl-meso-2-6-diaminopimeloyl-D-alanyl-D-alanine <=> UDP + Undecaprenyl-diphospho-N-acetylmuramoyl--N-acetylglucosamine-L-ala-D-glu-meso-2-6-diaminopimeloyl-D-ala-D-ala  (cytosol)
   Genes: O5O_RS0101425

5. Undecaprenyl-diphospho-N-acetylmuramoyl-(N-acetylglucosamine)-, EC 6.3.1.2
   ATP + NH3 + Undecaprenyl-diphospho-N-acetylmuramoyl--N-acetylglucosamine-L-ala-D-glu-meso-2-6-diaminopimeloyl-D-ala-D-ala => ADP + Phosphate + H+ + Undecaprenyl-diphospho-N-acetylmuramoyl-(N-acetylglucosamine)-L-alanyl-D-glutaminyl-meso-2,6-diaminopimeloyl-D-alanyl-D-alanine  (cytosol)
   Genes: O5O_RS0122200

6. UDP-N-acetyl-D-glucosamine:N-acetyl-alpha-D-muramyl(oyl-L-Ala-gamma-D-Glu-L-Lys-D-Ala-D-Ala)-diphosphoundecaprenol 4-beta-N-acetylglucosaminlytransferase, EC 2.4.1.227
   UDP-N-acetylglucosamine + MurAc(oyl-L-Ala-D-gamma-Glu-L-Lys-D-Ala-D-Ala)-diphospho- undecaprenol <=> UDP + Undecaprenyl-diphospho-N-acetylmuramoyl-(N-acetylglucosamine)-L-alanyl-gamma-D-glutamyl-L-lysyl-D-alanyl-D-alanine  (cytosol)
   Genes: O5O_RS0101425

7. Undecaprenyl-diphospho-N-acetylmuramoyl-(N-acetylglucosamine)-L-alanyl-gamma-D-glutamyl-L-lysyl-D-alanyl-D-alanine:ammonia ligase (ADP-forming), EC 6.3.5.-
   ATP + NH3 + Undecaprenyl-diphospho-N-acetylmuramoyl-(N-acetylglucosamine)-L-alanyl-gamma-D-glutamyl-L-lysyl-D-alanyl-D-alanine => ADP + Phosphate + H+ + Undecaprenyl-diphospho-N-acetylmuramoyl-(N-acetylglucosamine)-L-alanyl-D-isoglutaminyl-L-lysyl-D-alanyl-D-alanine  (cytosol)
   Genes: O5O_RS0122200

8. Undecaprenyl-diphosphate phosphohydrolase, EC 3.6.1.27
   H2O + Bactoprenyl diphosphate => Phosphate + 2 H+ + Undecaprenylphosphate  (cytosol)
   Genes: O5O_RS0120430